2024856.0 (lanl/friendlyNets): Lipopolysaccharide biosynthesis
Organism: Roseibacillus sp.
18 reactions and 11 genes.
The model file names no subsystems; reactions are grouped by the subsystem or pathway that their identifiers have in BiGG, VMH, KEGG or MetaCyc, so a group may be only a fragment of its pathway.

- H2O + Phosphoenolpyruvate + D-Arabinose5-phosphate → 3-Deoxy-D-manno-octulosonate8-phosphate + Phosphate in the cytosol. phosphoenolpyruvate:D-arabinose-5-phosphate C-(1-carboxyvinyl)transferase (phosphate-hydrolysing, 2-carboxy-2-oxoethyl-forming) (EC 2.5.1.55, 4.1.2.16), encoded by MCH2063174.1.
- H2O + 3-Deoxy-D-manno-octulosonate8-phosphate → Phosphate + KDO in the cytosol. 3-Deoxy-D-manno-octulosonate-8-phosphate 8-phosphohydrolase (EC 3.1.3.45), no gene assigned.
- KDO + CTP → CMP-KDO + PPi + H+ in the cytosol. CTP:3-deoxy-D-manno-octulosonate cytidylyltransferase (EC 2.7.7.38), encoded by MCH2064953.1.
- KDO-lipid IV(A) + CMP-KDO ⇌ kdo2-lipid iva + CMP + H+ in the cytosol. CMP-3-deoxy-D-manno-oct-2-ulosonate:(KDO)-lipid IVA 3-deoxy-D-manno-oct-2-ulosonate transferase (EC 2.4.99.13), encoded by MCH2063113.1.
- kdo2-lipid iva + Dodecanoyl-ACP → Lauroyl-KDO2-lipid IV(A) + ACP in the cytosol. Endotoxin Synthesis (lauroyl transferase) (EC 2.3.1.-, 2.3.1.241), no gene assigned.
- Lauroyl-KDO2-lipid IV(A) + Myristoyl-ACP → kdo2-lipid a + ACP in the cytosol. Endotoxin Synthesis (myristoyl transferase) (EC 2.3.1.-), no gene assigned.
- CMP-KDO + Lipid IV(A) ⇌ CMP + H+ + KDO-lipid IV(A) in the cytosol. CMP-3-deoxy-D-manno-oct-2-ulosonate:lipid IVA 3-deoxy-D-manno-oct-2-ulosonate transferase (EC 2.4.99.12), encoded by MCH2063113.1.
- UDP-N-acetylglucosamine + H+ + HMA → UDP-3-O-(beta-hydroxymyristoyl)-N-acetylglucosamine + ACP in the cytosol. (R)-3-Hydroxytetradecanoly-[acyl-carrier-protein]:UDP-N-acetyl-glucosamine 3-O-(3-hydroxytetradecanoyl)transferase (EC 2.3.1.129), encoded by MCH2062720.1 or MCH2064264.1.
- H2O + UDP-3-O-(beta-hydroxymyristoyl)-N-acetylglucosamine → Acetate + UDP-3-O-(beta-hydroxymyristoyl)-D-glucosamine in the cytosol. UDP-3-O-[(3R)-3-hydroxymyristoyl]-N-acetylglucosamine amidohydrolase (EC 3.5.1.108), no gene assigned.
- UDP-3-O-(beta-hydroxymyristoyl)-D-glucosamine + HMA → UDP-2,3-bis(3-hydroxytetradecanoyl)glucosamine + ACP in the cytosol. (3R)-3-hydroxymyristoyl-[acyl-carrier protein]:UDP-3-O-[(3R)-3-hydroxymyristoyl]-alpha-D-glucosamine N-acetyltransferase (EC 2.3.1.191), encoded by MCH2063123.1.
- UDP-2,3-bis(3-hydroxytetradecanoyl)glucosamine + Lipid X ⇌ UDP + Lipid A disaccharide in the cytosol. UDP-2,3-bis(3-hydroxytetradecanoyl)glucosamine:2,3-bis-(3-hydroxytetradecanoyl)-alpha-D-glucosaminyl-1-phosphate 2,3-bis(3-hydroxytetradecanoyl)-glucosaminyltransferase (EC 2.4.1.182), encoded by MCH2062096.1.
- Lipid A disaccharide + ATP → Lipid IV(A) + ADP + H+ in the cytosol. ATP:2,3,2',3'-tetrakis(3-hydroxytetradecanoyl)-D-glucosaminyl-beta-D-1,6-glucosaminyl-alpha-phosphate 4-O'-phosphotransferase (EC 2.7.1.130), encoded by MCH2063219.1 or MCH2065391.1.
- H2O + UDP-2,3-bis(3-hydroxytetradecanoyl)glucosamine → 2 H+ + UMP + Lipid X in the cytosol. UDP-2,3-bis[(3R)-3-hydroxymyristoyl]-alpha-D-glucosamine 2,3-bis[(3R)-3-hydroxymyristoyl]-beta-D-glucosaminyl 1-phosphate phosphohydrolase (EC 3.6.1.54), encoded by MCH2064760.1 or MCH2062920.1.
- Sedoheptulose7-phosphate → D-Glycero-D-manno-heptose7-phosphate in the cytosol. D-glycero-beta-D-manno-heptose-7-phosphate aldose-ketose-isomerase (EC 5.3.1.28), no gene assigned.
- D-Glycero-D-manno-heptose7-phosphate + ATP → D-Glycero-D-manno-heptose1-7-bisphosphate + ADP + H+ in the cytosol. ATP:D-glycero-beta-D-manno-heptose 7-phosphate 1-phosphotransferase (EC 2.7.1.167), no gene assigned.
- H2O + D-Glycero-D-manno-heptose1-7-bisphosphate → D-Glycero-D-manno-heptose1-phosphate + Phosphate in the cytosol. D-glycero-beta-D-manno-heptose 1,7-bisphosphate 7-phosphohydrolase (EC 3.1.3.82), no gene assigned.
- ATP + D-Glycero-D-manno-heptose1-phosphate → ADP-D-glycero-D-manno-heptose + PPi in the cytosol. ATP:D-glycero-beta-D-manno-heptose 1-phosphate adenylyltransferase (EC 2.7.7.70), no gene assigned.
- ADP-D-glycero-D-manno-heptose → ADP-L-glycero-D-manno-heptose in the cytosol. ADP-D-glycero-D-manno-heptose 6-epimerase (EC 5.1.3.20), no gene assigned.